# Selenocompound metabolism - Natrarchaeobaculum sulfurireducens AArc1
KEGG pathway nan00450
Organism: Natrarchaeobaculum sulfurireducens AArc1 (Prokaryotes > Archaea > Methanobacteriota > Natrarchaeobaculum)
Genes are placed on KEGG's reference pathway by orthology. The organism may not use every step.
Class: Metabolism > Metabolism of other amino acids

Reactions
L-Selenocysteine => L-Alanine + Hydrogen selenide. L-Selenocysteine + Reduced acceptor <=> Hydrogen selenide + L-Alanine + Acceptor (R03599, EC 4.4.1.16). Catalysed by cysteine desulfurase / selenocysteine lyase: AArc1_0113, AArc1_0712.
Se-Methyl-L-selenocysteine => Methaneselenol. Se-Methyl-L-selenocysteine + H2O <=> Pyruvate + Ammonia + Methaneselenol (R09366, EC 4.4.1.1). Catalysed by cystathionine gamma-lyase: AArc1_1018.
Selenohomocysteine => L-Selenomethionine. Selenohomocysteine + 5-Methyltetrahydropteroyltri-L-glutamate <=> L-Selenomethionine + Tetrahydropteroyltri-L-glutamate (R09365, EC 2.1.1.14). Catalysed by 5-methyltetrahydropteroyltriglutamate--homocysteine methyltransferase: AArc1_1008, AArc1_1009.
L-Selenomethionine => Methaneselenol. L-Selenomethionine + H2O <=> Methaneselenol + Ammonia + 2-Oxobutanoate (R04770, EC 4.4.1.1). Catalysed by cystathionine gamma-lyase: AArc1_1018.
L-Selenomethionine => Selenomethionyl-tRNA(Met). ATP + L-Selenomethionine + tRNA(Met) <=> AMP + Diphosphate + Selenomethionyl-tRNA(Met) (R04773, EC 6.1.1.10). Catalysed by methionyl-tRNA synthetase: AArc1_2783.
Selenite => Hydrogen selenide. Hydrogen selenide + 3 NADP+ + 3 H2O <=> Selenite + 3 NADPH + 5 H+ (R03596, EC 1.8.1.9). Catalysed by thioredoxin reductase (NADPH): AArc1_0739, AArc1_0994, AArc1_1056, AArc1_1232, AArc1_2622.
Methylselenic acid => Methaneselenol. 2 NADPH + 2 H+ + Methylselenic acid <=> 2 NADP+ + 2 H2O + Methaneselenol (R09372, EC 1.8.1.9). Catalysed by thioredoxin reductase (NADPH): AArc1_0739, AArc1_0994, AArc1_1056, AArc1_1232, AArc1_2622.
